One subsystem of LPlantarum (Anna-cell/mimeco), a genome-scale metabolic model of an organism or community that the file does not name: 22 reactions and 1 gene.

reaction | equation | compartment | EC | gene rule | PMID
ATP:cytidine 5'-phosphotransferase | ATP + Cytidine => H+ + ADP + CMP | cytosol | 2.7.1.48 | WP_003640313.1 | -
UTP:cytidine 5'-phosphotransferase | UTP + Cytidine => H+ + UDP + CMP | cytosol | 2.7.1.48 | WP_003640313.1 | -
GTP:cytidine 5'-phosphotransferase | GTP + Cytidine => H+ + GDP + CMP | cytosol | 2.7.1.48 | WP_003640313.1 | -
ITP:cytidine 5'-phosphotransferase | Cytidine + ITP => H+ + CMP + IDP | cytosol | 2.7.1.48 | WP_003640313.1 | -
dATP:cytidine 5'-phosphotransferase | Cytidine + dATP => H+ + CMP + dADP | cytosol | 2.7.1.48 | WP_003640313.1 | -
Cytidine aminohydrolase | H2O + H+ + Cytidine => NH3 + Uridine | cytosol | 3.5.4.5, 3.5.4.14 | - | -
ATP:uridine 5'-phosphotransferase | ATP + Uridine => H+ + ADP + UMP | cytosol | 2.7.1.48 | WP_003640313.1 | -
UTP:uridine 5'-phosphotransferase | UTP + Uridine => H+ + UDP + UMP | cytosol | 2.7.1.48 | WP_003640313.1 | -
GTP:uridine 5'-phosphotransferase | GTP + Uridine => H+ + UMP + GDP | cytosol | 2.7.1.48 | WP_003640313.1 | -
ITP:uridine 5'-phosphotransferase | ITP + Uridine => H+ + UMP + IDP | cytosol | 2.7.1.48 | WP_003640313.1 | -
dATP:uridine 5'-phosphotransferase | Uridine + dATP => H+ + UMP + dADP | cytosol | 2.7.1.48 | WP_003640313.1 | -
dGTP:uridine 5'-phosphotransferase | Uridine + dGTP => H+ + UMP + dGDP | cytosol | 2.7.1.48 | WP_003640313.1 | -
dTTP:uridine 5'-phosphotransferase | Uridine + TTP => H+ + UMP + dTDP | cytosol | 2.7.1.48 | WP_003640313.1 | -
dCTP:uridine 5'-phosphotransferase | Uridine + dCTP => H+ + UMP + dCDP | cytosol | 2.7.1.48 | WP_003640313.1 | -
dUTP:uridine 5'-phosphotransferase | Uridine + dUTP => H+ + UMP + dUDP | cytosol | 2.7.1.48 | WP_003640313.1 | -
dGTP:cytidine 5'-phosphotransferase | Cytidine + dGTP => H+ + CMP + dGDP | cytosol | 2.7.1.48 | WP_003640313.1 | -
dTTP:cytidine 5'-phosphotransferase | Cytidine + TTP => H+ + CMP + dTDP | cytosol | 2.7.1.48 | WP_003640313.1 | -
dCTP:cytidine 5'-phosphotransferase | Cytidine + dCTP => H+ + CMP + dCDP | cytosol | 2.7.1.48 | WP_003640313.1 | -
dUTP:cytidine 5'-phosphotransferase | Cytidine + dUTP => H+ + CMP + dUDP | cytosol | 2.7.1.48 | WP_003640313.1 | -
Deoxycytidine aminohydrolase | H2O + H+ + Deoxycytidine => NH3 + Deoxyuridine | cytosol | 3.5.4.5, 3.5.4.14 | - | -
5'-deoxy-5-fluorocytidine aminohydrolase | H2O + H+ + 5'-Deoxy-5-fluorocytidine => NH3 + Doxifluridine | cytosol | 3.5.4.5, 3.5.4.14 | - | -
ATP:5-fluorouridine 5'-phosphotransferase | ATP + 5-Fluorouridine => ADP + 5-Fluorouridine monophosphate | cytosol | 2.7.1.48 | WP_003640313.1 | -

Subsystem: pyrimidine ribonucleosides salvage I